1078087.0 (lanl/friendlyNets): biotin biosynthesis I
Organism: Parabacteroides sp. HGS0025
9 reactions and 9 genes.
The model file names no subsystems; reactions are grouped by the subsystem or pathway that their identifiers have in BiGG, VMH, KEGG or MetaCyc, so a group may be only a fragment of its pathway.

- Malonyl-acp-methyl-ester + Malonyl-acyl-carrierprotein- <-> CO2 + ACP + 3-Ketoglutaryl-ACP-methyl-ester in the cytosol. 3-oxo-glutaryl-[acp] methyl ester synthase, encoded by KKB47006.1 or KKB46656.1 or KKB47012.1 or KKB47014.1.
- 3-Ketoglutaryl-ACP-methyl-ester + NADPH + H+ <-> 3-Hydroxyglutaryl-ACP-methyl-ester + NADP in the cytosol. 3-oxo-glutaryl-[acp] methyl ester reductase (EC 1.1.1.100), encoded by KKB52897.1 or KKB51242.1.
- 3-Hydroxyglutaryl-ACP-methyl-ester -> H2O + Enoylglutaryl-ACP-methyl-esters in the cytosol. RXN-11477 (EC 4.2.1.59), encoded by KKB45270.1.
- Enoylglutaryl-ACP-methyl-esters + NADPH + H+ <-> Glutaryl-ACP-methyl-esters + NADP in the cytosol. RXN-11478 (EC 1.3.1.10), encoded by KKB46391.1.
- Malonyl-acyl-carrierprotein- + Glutaryl-ACP-methyl-esters -> CO2 + ACP + 3-Ketopimeloyl-ACP-methyl-esters in the cytosol. RXN-11479 (EC 2.3.1.41), encoded by KKB47006.1.
- 3-Ketopimeloyl-ACP-methyl-esters + NADPH + H+ <-> NADP + 3-hydroxypimeloyl-ACP-methyl-esters in the cytosol. 3-oxo-pimeloyl-[acp] methyl ester reductase (EC 1.1.1.100), encoded by KKB52897.1 or KKB51242.1.
- 3-hydroxypimeloyl-ACP-methyl-esters -> H2O + Enoylpimeloyl-ACP-methyl-esters in the cytosol. RXN-11481 (EC 4.2.1.59), encoded by KKB45270.1.
- Enoylpimeloyl-ACP-methyl-esters + NADPH + H+ <-> O-[S-(6-methoxycarbonylhexanoyl)pantetheine-4'-phosphoryl]-L-serine(1-) residue + NADP in the cytosol. RXN-11482 (EC 1.3.1.10), encoded by KKB46391.1.
- 2 S-Adenosyl-L-methionine + L-Cysteine + Dethiobiotin -> L-Alanine + 2 L-Methionine + BIOT + 2 5'-Deoxyadenosine in the cytosol. biotin synthase (EC 2.8.1.6), encoded by KKB52730.1.